Nucleotide salvage pathway in Escherichia coli MS 124 1
Subsystem of AGORA2 Escherichia coli MS 124 1, a genome-scale metabolic model of Escherichia coli MS 124 1, version 2.01. It holds 4 reactions and 6 genes.

reaction | equation | compartment | EC | gene rule | PMID
ADPT: Adenine Phosphoribosyltransferase | Adenine + 5-Phospho-alpha-D-ribose 1-diphosphate -> AMP + Diphosphate | cytosol | 2.4.2.7, 2.4.2.8 | WP_000127356.1 or HMPREF9347_RS24445 | -
GUAPRT: Guanine Phosphoribosyltransferase | Guanine + 5-Phospho-alpha-D-ribose 1-diphosphate -> GMP + Diphosphate | cytosol | 2.4.2.22, 2.4.2.7, 2.4.2.8 | HMPREF9347_RS15195 or HMPREF9347_RS22785 | -
HXPRT: Hypoxanthine Phosphoribosyltransferase (Hypoxanthine) | Hypoxanthine + 5-Phospho-alpha-D-ribose 1-diphosphate -> IMP + Diphosphate | cytosol | 2.4.2.8 | HMPREF9347_RS15195 | -
UPPRT: uracil phosphoribosyltransferase | 5-Phospho-alpha-D-ribose 1-diphosphate + uracil -> Diphosphate + UMP | cytosol | 2.4.2.9 | unknown gene and (WP_001295473.1 or HMPREF9347_RS19195) | -